One subsystem of reduced_model_S4 (LewisLabUCSD/iCHO3K), a genome-scale metabolic model of an organism or community that the file does not name: 806 reactions and 169 genes (part 5 of 5).

640. glucose transport (uniport), cytosolic
   d-glucose [extracellular space] → d-glucose [cytosol]
   Genes: Slc2a1 or Slc2a2 or LOC100770570 or Slc2a4 or Slc2a6 or LOC100773299 or Slc2a8 or Slc2a9 or Slc2a10 or Slc2a12

641. glucose transport in via proton symport, cytosolic
   H+ [extracellular space] + d-glucose [extracellular space] ⇌ H+ [cytosol] + d-glucose [cytosol]
   Genes: LOC100750542

642. Betaine transport (sodium symport) (1:1)
   sodium [extracellular space] + glycine betaine [extracellular space] ⇌ glycine betaine [cytosol] + sodium [cytosol]
   Genes: LOC100755796

643. L-glycerate export
   (s)-glycerate [cytosol] → (s)-glycerate [extracellular space]

644. guanosine facilated transport in cytosol
   guanosine [extracellular space] ⇌ guanosine [cytosol]
   Genes: Slc29a2 or LOC100754792

645. Guanine transport
   guanine [extracellular space] ⇌ guanine [cytosol]
   Genes: Slc29a2 or LOC100754792

646. xenobiotic transport
   umbelliferone; 7-hydroxy-2h-1-benzopyran-2-one [extracellular space] ⇌ umbelliferone; 7-hydroxy-2h-1-benzopyran-2-one [cytosol]

647. HMR 0287
   atp c10h12n5o13p3 [cytosol] + h2o [cytosol] + arachidic acid [cytosol] → H+ [cytosol] + phosphate [cytosol] + adp c10h12n5o10p2 [cytosol] + arachidic acid [extracellular space]
   Genes: Abca1

648. HMR 0317
   atp c10h12n5o13p3 [cytosol] + h2o [cytosol] + behenate, docosanoate [cytosol] → H+ [cytosol] + phosphate [cytosol] + adp c10h12n5o10p2 [cytosol] + behenate, docosanoate [extracellular space]
   Genes: Abca1

649. HMR 0770
   d-glucosyl-n-acylsphingosine [cytosol] ⇌ d-glucosyl-n-acylsphingosine [extracellular space]
   Genes: Gltp

650. HMR 9191
   d-serine [extracellular space] → d-serine [cytosol]
   Genes: Slc7a10 or Slc3a2

651. heparan sulfate transport, golgi to extracellular
   heparan sulfate proteoglycan [Golgi apparatus] → heparan sulfate proteoglycan [extracellular space]

652. Hypoxanthine transport
   hypoxanthine [extracellular space] ⇌ hypoxanthine [cytosol]
   Genes: Slc29a2 or LOC100754792

653. L-iduronate transport, extracellular
   l-iduronate [extracellular space] ⇌ l-iduronate [cytosol]

654. Transport of Indole-3-Acetate
   indole 3 acetate c10h8no2 [cytosol] ⇌ indole 3 acetate c10h8no2 [extracellular space]

655. Inosine transport (diffusion)
   inosine [extracellular space] ⇌ inosine [cytosol]
   Genes: Slc29a2 or LOC100754792

656. keratan sulfate II (core2) transport, golgi to extracellular
   keratan sulfate ii (core 2-linked) [Golgi apparatus] → keratan sulfate ii (core 2-linked) [extracellular space]

657. keratan sulfate II (core4) transport, golgi to extracellular
   keratan sulfate ii (core 4-linked) [Golgi apparatus] → keratan sulfate ii (core 4-linked) [extracellular space]

658. lactose transport from Golgi to extracellular (via vesicle)
   lactose c12h22o11 [Golgi apparatus] → lactose c12h22o11 [extracellular space]

659. leukotriene B4 transport
   atp c10h12n5o13p3 [cytosol] + h2o [cytosol] + leukotriene b4(1-) [extracellular space] ⇌ H+ [cytosol] + phosphate [cytosol] + adp c10h12n5o10p2 [cytosol] + 5,12-dihydroxy-6,8,10,14-eicosatetraenoic acid [cytosol]
   Genes: Abcc4

660. lysophosphatidylcholine transport
   lysophosphatidylcholine [extracellular space] ⇌ lysophosphatidylcholine [cytosol]
   Genes: Mfsd2a or Mfsd2b

661. mannose transport (uniport)
   d-mannose [extracellular space] ⇌ d-mannose [cytosol]
   Genes: Slc2a1 or Slc2a2 or LOC100770570

662. Na+ / iodide cotransport
   2 sodium [extracellular space] + iodide [extracellular space] ⇌ iodide [cytosol] + 2 sodium [cytosol]
   Genes: Slc5a5

663. oagd3 hs transport
   9-o-acetylated gd3 [cytosol] ⇌ 9-o-acetylated gd3 [extracellular space]

664. oagt3 hs transport
   9-o-acetylated gt3 [cytosol] ⇌ 9-o-acetylated gt3 [extracellular space]

665. phosphatidylcholine transporter
   atp c10h12n5o13p3 [cytosol] + h2o [cytosol] + phosphatidylcholine [cytosol] → H+ [cytosol] + phosphate [cytosol] + adp c10h12n5o10p2 [cytosol] + phosphatidylcholine [extracellular space]
   Genes: Abcb4

666. Phosphatidylglycerol Transport by ABCa3
   atp c10h12n5o13p3 [cytosol] + h2o [cytosol] + phosphatidylglycerol(1-) [cytosol] → H+ [cytosol] + phosphate [cytosol] + adp c10h12n5o10p2 [cytosol] + phosphatidylglycerol(1-) [extracellular space]
   Genes: Abca3

667. heme transport
   protoheme c34h30fen4o4 [extracellular space] ⇌ protoheme c34h30fen4o4 [cytosol]
   Genes: Slc46a1 or Lrp1 or Slc48a1 or Flvcr1

668. Transport of Phenylpyruvate via Proton Symport
   H+ [extracellular space] + keto-phenylpyruvate [extracellular space] ⇌ H+ [cytosol] + phenylpyruvate [cytosol]
   Genes: Slc16a1 or Slc16a7 or Slc16a3

669. fatty acid transport via diffusion
   phytanic acid [extracellular space] ⇌ phytanic acid [cytosol]

670. phosphate transport in/out via Na+ symporter
   1.5 sodium [extracellular space] + phosphate [extracellular space] ⇌ phosphate [cytosol] + 1.5 sodium [cytosol]
   Genes: Slc20a1 or Slc20a2

671. phosphate transport in/out via two Na+ symporter
   2 sodium [extracellular space] + phosphate [extracellular space] ⇌ phosphate [cytosol] + 2 sodium [cytosol]
   Genes: Slc34a3 or Slc20a2 or Slc20a1

672. pyruvate reversible transport via proton symport
   H+ [extracellular space] + pyruvate [extracellular space] ⇌ H+ [cytosol] + pyruvate [cytosol]
   Genes: Slc16a3 or Slc16a7 or Slc16a1

673. Acetoacetate/Pyruvate extracellular transport
   acetoacetate [cytosol] + pyruvate [extracellular space] ⇌ pyruvate [cytosol] + acetoacetate [extracellular space]
   Genes: Slc16a1

674. acetoacetate transport via proton symport
   H+ [extracellular space] + acetoacetate [extracellular space] ⇌ H+ [cytosol] + acetoacetate [cytosol]
   Genes: Slc16a1 or Slc16a7 or Slc16a8 or Slc16a3 or Slc16a14

675. Acetoacetate/Acetate extracellular transport
   acetoacetate [cytosol] + acetate [extracellular space] ⇌ acetate [cytosol] + acetoacetate [extracellular space]
   Genes: Slc16a1

676. acetate reversible transport via proton symport
   H+ [extracellular space] + acetate [extracellular space] ⇌ H+ [cytosol] + acetate [cytosol]
   Genes: Slc16a1 or Slc16a7 or Slc16a8 or Slc16a3 or Slc16a14

677. 2-Hydroxybutyrate/Acetate extracellular transport
   2 hydroxybutyrate c4h7o3 [cytosol] + acetate [extracellular space] ⇌ acetate [cytosol] + 2 hydroxybutyrate c4h7o3 [extracellular space]
   Genes: Slc16a1

678. 2-hydroxybutyrate cotransport with proton
   H+ [extracellular space] + 2 hydroxybutyrate c4h7o3 [extracellular space] ⇌ H+ [cytosol] + 2 hydroxybutyrate c4h7o3 [cytosol]
   Genes: Slc16a7 or Slc16a1 or Slc16a3 or Slc16a8

679. 2-Hydroxybutyrate/Acetoacetate extracellular transport
   acetoacetate [cytosol] + 2 hydroxybutyrate c4h7o3 [extracellular space] ⇌ 2 hydroxybutyrate c4h7o3 [cytosol] + acetoacetate [extracellular space]
   Genes: Slc16a1

680. 2-Hydroxybutyrate/pyruvate extracellular transport
   2 hydroxybutyrate c4h7o3 [cytosol] + pyruvate [extracellular space] ⇌ pyruvate [cytosol] + 2 hydroxybutyrate c4h7o3 [extracellular space]
   Genes: Slc16a1

681. 2-Hydroxybutyrate/Formate extracellular transport
   2 hydroxybutyrate c4h7o3 [cytosol] + formate [extracellular space] ⇌ formate [cytosol] + 2 hydroxybutyrate c4h7o3 [extracellular space]
   Genes: Slc16a1

682. 2-Hydroxybutyrate/Propionate extracellular transport
   2 hydroxybutyrate c4h7o3 [cytosol] + propionate (n-c3:0) [extracellular space] ⇌ 2 hydroxybutyrate c4h7o3 [extracellular space] + propionate (n-c3:0) [cytosol]
   Genes: Slc16a1

683. 2-Hydroxybutyrate/Lactate extracellular transport
   (s)-lactate [extracellular space] + 2 hydroxybutyrate c4h7o3 [cytosol] ⇌ (s)-lactate [cytosol] + 2 hydroxybutyrate c4h7o3 [extracellular space]
   Genes: Slc16a1

684. 2-Hydroxybutyrate/Butyrate extracellular transport
   2 hydroxybutyrate c4h7o3 [cytosol] + butyrate (n-c4:0) [extracellular space] ⇌ 2 hydroxybutyrate c4h7o3 [extracellular space] + butyrate (n-c4:0) [cytosol]
   Genes: Slc16a1

685. 2-Hydroxybutyrate/retinoate extracellular transport
   2 hydroxybutyrate c4h7o3 [cytosol] + retinoate [extracellular space] ⇌ 2 hydroxybutyrate c4h7o3 [extracellular space] + retinoate [cytosol]
   Genes: Slc16a1

686. 2-oxoglutarate/2-hydroxybutyrate extracellular transport
   2 hydroxybutyrate c4h7o3 [cytosol] + 2-oxoglutarate [extracellular space] ⇌ 2-oxoglutarate [cytosol] + 2 hydroxybutyrate c4h7o3 [extracellular space]
   Genes: Slc16a1

687. 3-hydroxybutyrate/2-hydroxybutyrate extracellular transport
   2 hydroxybutyrate c4h7o3 [cytosol] + (r)-3-hydroxybutanoate [extracellular space] ⇌ 2 hydroxybutyrate c4h7o3 [extracellular space] + (r)-3-hydroxybutanoate [cytosol]
   Genes: Slc16a1

688. Major Facilitator(MFS) TCDB:2.A.1.13.1
   (r)-3-hydroxybutanoate [cytosol] + pyruvate [extracellular space] ⇌ pyruvate [cytosol] + (r)-3-hydroxybutanoate [extracellular space]
   Genes: Slc16a1

689. 2-oxoglutarate/3-hydroxybutyrate extracellular transport
   2-oxoglutarate [extracellular space] + (r)-3-hydroxybutanoate [cytosol] ⇌ 2-oxoglutarate [cytosol] + (r)-3-hydroxybutanoate [extracellular space]
   Genes: Slc16a1

690. Transport of Glutarate, Extracellular, Antiport
   2-oxoglutarate [extracellular space] + glutarate [cytosol] ⇌ 2-oxoglutarate [cytosol] + glutarate [extracellular space]
   Genes: Slc22a8

691. Transport of Homovanillate by Oat3
   homovanillate [cytosol] + 2-oxoglutarate [extracellular space] ⇌ 2-oxoglutarate [cytosol] + homovanillate [extracellular space]
   Genes: Slc22a8

692. Major Facilitator(MFS) TCDB:2.A.1.13.1
   2-oxoglutarate [cytosol] + pyruvate [extracellular space] ⇌ pyruvate [cytosol] + 2-oxoglutarate [extracellular space]
   Genes: Slc16a1

693. Oxoglutarate active transport
   sodium [extracellular space] + 2-oxoglutarate [extracellular space] → 2-oxoglutarate [cytosol] + sodium [cytosol]
   Genes: Slc25a19 or Slc25a21

694. 2-oxoglutarate/Acetate extracellular transport
   acetate [cytosol] + 2-oxoglutarate [extracellular space] ⇌ 2-oxoglutarate [cytosol] + acetate [extracellular space]
   Genes: Slc16a1

695. Major Facilitator(MFS) TCDB:2.A.1.13.1
   acetate [cytosol] + pyruvate [extracellular space] ⇌ pyruvate [cytosol] + acetate [extracellular space]
   Genes: Slc16a1

696. Acetate/formate extracellular transport
   formate [cytosol] + acetate [extracellular space] ⇌ acetate [cytosol] + formate [extracellular space]
   Genes: Slc16a1

697. Acetate/Propionate extracellular transport
   acetate [extracellular space] + propionate (n-c3:0) [cytosol] ⇌ acetate [cytosol] + propionate (n-c3:0) [extracellular space]
   Genes: Slc16a1

698. Acetate/Lactate extracellular transport
   (s)-lactate [cytosol] + acetate [extracellular space] ⇌ acetate [cytosol] + (s)-lactate [extracellular space]
   Genes: Slc16a1

699. Acetate/Butyrate extracellular transport
   acetate [extracellular space] + butyrate (n-c4:0) [cytosol] ⇌ acetate [cytosol] + butyrate (n-c4:0) [extracellular space]
   Genes: Slc16a1

700. Acetate/retinoate extracellular transport
   acetate [extracellular space] + retinoate [cytosol] ⇌ acetate [cytosol] + retinoate [extracellular space]
   Genes: Slc16a1

701. Acetate/3-hydroxybutyrate extracellular transport
   acetate [extracellular space] + (r)-3-hydroxybutanoate [cytosol] ⇌ acetate [cytosol] + (r)-3-hydroxybutanoate [extracellular space]
   Genes: Slc16a1

702. Formate/3-hydroxybutyrate extracellular transport
   (r)-3-hydroxybutanoate [cytosol] + formate [extracellular space] ⇌ formate [cytosol] + (r)-3-hydroxybutanoate [extracellular space]
   Genes: Slc16a1

703. Major Facilitator(MFS) TCDB:2.A.1.13.1
   (r)-3-hydroxybutanoate [cytosol] + propionate (n-c3:0) [extracellular space] ⇌ (r)-3-hydroxybutanoate [extracellular space] + propionate (n-c3:0) [cytosol]
   Genes: Slc16a1

704. 3-hydroxybutyrate/Acetoacetate extracellular transport
   acetoacetate [extracellular space] + (r)-3-hydroxybutanoate [cytosol] ⇌ acetoacetate [cytosol] + (r)-3-hydroxybutanoate [extracellular space]
   Genes: Slc16a1

705. Acetoacetate/formate extracellular transport
   acetoacetate [cytosol] + formate [extracellular space] ⇌ formate [cytosol] + acetoacetate [extracellular space]
   Genes: Slc16a1

706. Acetoacetate/Pyruvate extracellular transport
   acetoacetate [cytosol] + propionate (n-c3:0) [extracellular space] ⇌ acetoacetate [extracellular space] + propionate (n-c3:0) [cytosol]
   Genes: Slc16a1

707. Acetoacetate/lactate extracellular transport
   acetoacetate [cytosol] + (s)-lactate [extracellular space] ⇌ (s)-lactate [cytosol] + acetoacetate [extracellular space]
   Genes: Slc16a1

708. Acetoacetate/retinoate extracellular transport
   acetoacetate [cytosol] + retinoate [extracellular space] ⇌ acetoacetate [extracellular space] + retinoate [cytosol]
   Genes: Slc16a1

709. 2-oxoglutarate/Acetoacetate extracellular transport
   acetoacetate [cytosol] + 2-oxoglutarate [extracellular space] ⇌ 2-oxoglutarate [cytosol] + acetoacetate [extracellular space]
   Genes: Slc16a1

710. Butyrate/Acetoacetate extracellular transport
   acetoacetate [extracellular space] + butyrate (n-c4:0) [cytosol] ⇌ acetoacetate [cytosol] + butyrate (n-c4:0) [extracellular space]
   Genes: Slc16a1

711. Butyrate transport via proton symport, reversible
   H+ [extracellular space] + butyrate (n-c4:0) [extracellular space] ⇌ H+ [cytosol] + butyrate (n-c4:0) [cytosol]
   Genes: Slc16a1

712. Major Facilitator(MFS) TCDB:2.A.1.13.1
   butyrate (n-c4:0) [cytosol] + pyruvate [extracellular space] ⇌ pyruvate [cytosol] + butyrate (n-c4:0) [extracellular space]
   Genes: Slc16a1

713. 2-oxoglutarate/Butyrate extracellular transport
   2-oxoglutarate [extracellular space] + butyrate (n-c4:0) [cytosol] ⇌ 2-oxoglutarate [cytosol] + butyrate (n-c4:0) [extracellular space]
   Genes: Slc16a1

714. 2-oxoglutarate/Formate extracellular transport
   formate [cytosol] + 2-oxoglutarate [extracellular space] ⇌ 2-oxoglutarate [cytosol] + formate [extracellular space]
   Genes: Slc16a1

715. 2-oxoglutarate/Propionate extracellular transport
   2-oxoglutarate [extracellular space] + propionate (n-c3:0) [cytosol] ⇌ 2-oxoglutarate [cytosol] + propionate (n-c3:0) [extracellular space]
   Genes: Slc16a1

716. 2-oxoglutarate/Lactate extracellular transport
   (s)-lactate [cytosol] + 2-oxoglutarate [extracellular space] ⇌ 2-oxoglutarate [cytosol] + (s)-lactate [extracellular space]
   Genes: Slc16a1

717. 2-oxoglutarate/retinoate extracellular transport
   2-oxoglutarate [extracellular space] + retinoate [cytosol] ⇌ 2-oxoglutarate [cytosol] + retinoate [extracellular space]
   Genes: Slc16a1

718. Major Facilitator(MFS) TCDB:2.A.1.13.1
   retinoate [cytosol] + pyruvate [extracellular space] ⇌ pyruvate [cytosol] + retinoate [extracellular space]
   Genes: Slc16a1

719. Major Facilitator (Mfs) Tcdb:2.A.1.13.1
   formate [cytosol] + pyruvate [extracellular space] ⇌ pyruvate [cytosol] + formate [extracellular space]
   Genes: Slc16a1

720. Formate/Propionate extracellular transport
   formate [extracellular space] + propionate (n-c3:0) [cytosol] ⇌ formate [cytosol] + propionate (n-c3:0) [extracellular space]
   Genes: Slc16a1

721. Formate/Lactate extracellular transport
   (s)-lactate [cytosol] + formate [extracellular space] ⇌ formate [cytosol] + (s)-lactate [extracellular space]
   Genes: Slc16a1

722. Formate/Butyrate extracellular transport
   butyrate (n-c4:0) [cytosol] + formate [extracellular space] ⇌ formate [cytosol] + butyrate (n-c4:0) [extracellular space]
   Genes: Slc16a1

723. Major Facilitator(MFS) TCDB:2.A.1.13.1
   butyrate (n-c4:0) [cytosol] + propionate (n-c3:0) [extracellular space] ⇌ butyrate (n-c4:0) [extracellular space] + propionate (n-c3:0) [cytosol]
   Genes: Slc16a1

724. Butyrate/Acetoacetate extracellular transport
   (s)-lactate [extracellular space] + butyrate (n-c4:0) [cytosol] ⇌ (s)-lactate [cytosol] + butyrate (n-c4:0) [extracellular space]
   Genes: Slc16a1

725. Butyrate/retinoate extracellular transport
   butyrate (n-c4:0) [extracellular space] + retinoate [cytosol] ⇌ butyrate (n-c4:0) [cytosol] + retinoate [extracellular space]
   Genes: Slc16a1

726. Butyrate/3-hydroxybutyrate extracellular transport
   (r)-3-hydroxybutanoate [cytosol] + butyrate (n-c4:0) [extracellular space] ⇌ (r)-3-hydroxybutanoate [extracellular space] + butyrate (n-c4:0) [cytosol]
   Genes: Slc16a1

727. 3-hydroxybutyrate/lactate extracellular transport
   (s)-lactate [extracellular space] + (r)-3-hydroxybutanoate [cytosol] ⇌ (s)-lactate [cytosol] + (r)-3-hydroxybutanoate [extracellular space]
   Genes: Slc16a1

728. 3-hydroxybutyrate/retinoate extracellular transport
   (r)-3-hydroxybutanoate [cytosol] + retinoate [extracellular space] ⇌ (r)-3-hydroxybutanoate [extracellular space] + retinoate [cytosol]
   Genes: Slc16a1

729. Formate/retinoate extracellular transport
   formate [extracellular space] + retinoate [cytosol] ⇌ formate [cytosol] + retinoate [extracellular space]
   Genes: Slc16a1

730. Major Facilitator(MFS) TCDB:2.A.1.13.1
   retinoate [cytosol] + propionate (n-c3:0) [extracellular space] ⇌ propionate (n-c3:0) [cytosol] + retinoate [extracellular space]
   Genes: Slc16a1

731. Major Facilitator(MFS) TCDB:2.A.1.13.1
   propionate (n-c3:0) [cytosol] + pyruvate [extracellular space] ⇌ pyruvate [cytosol] + propionate (n-c3:0) [extracellular space]
   Genes: Slc16a1

732. Major Facilitator(MFS) TCDB:2.A.1.13.1
   (s)-lactate [cytosol] + propionate (n-c3:0) [extracellular space] ⇌ (s)-lactate [extracellular space] + propionate (n-c3:0) [cytosol]
   Genes: Slc16a1

733. L-lactate reversible transport via proton symport
   H+ [extracellular space] + (s)-lactate [extracellular space] ⇌ H+ [cytosol] + (s)-lactate [cytosol]
   Genes: Slc16a7 or Slc16a8 or Slc16a1 or Slc16a3 or Bsg

734. Major Facilitator(MFS) TCDB:2.A.1.13.1
   (s)-lactate [cytosol] + pyruvate [extracellular space] ⇌ pyruvate [cytosol] + (s)-lactate [extracellular space]
   Genes: Slc16a1

735. Lactate/retinoate extracellular transport
   (s)-lactate [extracellular space] + retinoate [cytosol] ⇌ (s)-lactate [cytosol] + retinoate [extracellular space]
   Genes: Slc16a1

736. transport of ubiquinol into lymph
   ubiquinol-10 [cytosol] ⇌ ubiquinol-10 [extracellular space]

737. Organic anion transporter 5 Utilized transport
   prostaglandin e3 [extracellular space] ⇌ prostaglandin e3 [cytosol]
   Genes: LOC100758921

738. ribose transport via diffusion
   d-ribose [extracellular space] ⇌ d-ribose [cytosol]

739. Export Mediated by ATP Binding Cassette (ABC) Transporters
   atp c10h12n5o13p3 [cytosol] + h2o [cytosol] + sphingosine 1-phosphate [cytosol] → H+ [cytosol] + phosphate [cytosol] + adp c10h12n5o10p2 [cytosol] + sphingosine 1-phosphate [extracellular space]
   Genes: Abcc1 or Abca1

740. sphingosine-1-phosphate transport
   sphingosine 1-phosphate [cytosol] ⇌ sphingosine 1-phosphate [extracellular space]
   Genes: Spns1 or Spns2 or Spns3

741. SameRxns050
   hypothiocyanite [cytosol] ⇌ hypothiocyanite [extracellular space]

742. SameRxns069
   hypochlorous acid [cytosol] ⇌ hypochlorous acid [extracellular space]

743. SameRxns117
   alloxan [cytosol] ⇌ alloxan [extracellular space]

744. D-tagatose uptake via diffusion
   d-tagatose [extracellular space] → d-tagatose [cytosol]

745. transport of taurine into the intestinal cells by beta transport system
   taurine c2h7no3s [extracellular space] + 2 sodium [extracellular space] + chloride [extracellular space] → 2 sodium [cytosol] + chloride [cytosol] + taurine c2h7no3s [cytosol]
   Genes: Slc6a6

746. taurine transport (sodium symport) (2:1)
   taurine c2h7no3s [extracellular space] + 2 sodium [extracellular space] ⇌ 2 sodium [cytosol] + taurine c2h7no3s [cytosol]
   Genes: Slc6a6

747. Transport of 7Z, 10Z-Hexadecadienoic Acid into Extracellular Space
   atp c10h12n5o13p3 [cytosol] + h2o [cytosol] + 7z,10z-hexadecadienoic acid [cytosol] → H+ [cytosol] + phosphate [cytosol] + adp c10h12n5o10p2 [cytosol] + 7z,10z-hexadecadienoic acid [extracellular space]

748. thymidine transport (1:2 Na/Thymd cotransport)
   2 sodium [extracellular space] + thymidine c10h14n2o5 [extracellular space] → 2 sodium [cytosol] + thymidine c10h14n2o5 [cytosol]
   Genes: LOC100758335

749. thymd transport
   thymidine c10h14n2o5 [extracellular space] ⇌ thymidine c10h14n2o5 [cytosol]
   Genes: Slc29a2 or LOC100754792

750. thymine reversible transport via facilated diffusion
   thymine c5h6n2o2 [extracellular space] ⇌ thymine c5h6n2o2 [cytosol]
   Genes: Slc29a2 or LOC100754792

751. uracil transport via facilated diffusion
   uracil [extracellular space] ⇌ uracil [cytosol]
   Genes: Slc29a2 or LOC100754792

752. Urea transport via facilitate diffusion
   urea ch4n2o [extracellular space] ⇌ urea ch4n2o [cytosol]
   Genes: LOC100773795 or LOC100774089 or Slc5a5 or Slc5a1 or Aqp8 or Aqp9 or Aqp10 or Aqp7 or Aqp3 or LOC113833667

753. uridine facilated transport in cytosol
   uridine [extracellular space] ⇌ uridine [cytosol]
   Genes: Slc29a2 or LOC100754792

754. uridine transport in via sodium symport
   sodium [extracellular space] + uridine [extracellular space] → sodium [cytosol] + uridine [cytosol]
   Genes: LOC100751684 or Slc28a2 or LOC100758335

755. Vitamin D3 uptake
   calciol; (+)-vitamin d3 [extracellular space] → calciol; (+)-vitamin d3 [cytosol]
   Genes: Got2 or Cd36

756. Transport of 5Beta-Cholestane-3Alpha, 7Alpha, 26-Triol, Active Transport
   atp c10h12n5o13p3 [cytosol] + h2o [cytosol] + 3alpha,7alpha,26-trihydroxy-5beta-cholestane [cytosol] → H+ [cytosol] + phosphate [cytosol] + adp c10h12n5o10p2 [cytosol] + 5beta-cholestane-3alpha,7alpha,26-triol [extracellular space]
   Genes: Abcb11 or Abcc3 or Abcc2

757. Transport of 1-Gamma-Linolenoyl-Cholesterol, Cholesterol-Ester (18:3, Delta 6, 9, 12)
   1-gamma-linolenoyl-cholesterol, cholesterol-ester (18:3, delta 6, 9, 12) [extracellular space] ⇌ 1-gamma-linolenoyl-cholesterol, cholesterol-ester (18:3, delta 6, 9, 12) [cytosol]

758. Transport of 1-Timnodnoyl-Cholesterol, Cholesterol-Ester (20:5, Delta 5, 8, 11, 14, 17)
   1-timnodnoyl-cholesterol, cholesterol-ester (20:5, delta 5,8,11,14,17) [extracellular space] ⇌ 1-timnodnoyl-cholesterol, cholesterol-ester (20:5, delta 5,8,11,14,17) [cytosol]

759. Transport of Cholesteryl Docosahexanoate, Cholesterol-Ester (22:6, Delta 4, 7, 10, 13, 16, 19)
   cholesteryl docosahexanoate, cholesterol-ester (22:6, delta 4,7,10,13,16,19) [extracellular space] ⇌ cholesteryl docosahexanoate, cholesterol-ester (22:6, delta 4,7,10,13,16,19) [cytosol]

760. cholesterol ester transporter
   cholesterol ester [extracellular space] ⇌ cholesterol ester [cytosol]

761. ApoA1 vesicular transport
   apoa1 [cytosol] ⇌ apoa1 [extracellular space]

762. ATP-binding Cassette (ABC) TCDB:3.A.1.208.9
   h2o [endoplasmic reticulum] + atp c10h12n5o13p3 [endoplasmic reticulum] + bilirubin beta-diglucuronide [endoplasmic reticulum] → H+ [endoplasmic reticulum] + adp c10h12n5o10p2 [endoplasmic reticulum] + phosphate [endoplasmic reticulum] + bilirubin beta-diglucuronide [extracellular space]
   Genes: Abcc3

763. Vesicular transport
   h2o [peroxisome] + atp c10h12n5o13p3 [peroxisome] + taurocholic acid c26h45no7s [peroxisome] → H+ [peroxisome] + adp c10h12n5o10p2 [peroxisome] + phosphate [peroxisome] + taurocholic acid c26h45no7s [extracellular space]

764. Vesicular transport
   h2o [peroxisome] + atp c10h12n5o13p3 [peroxisome] + taurochenodeoxycholate [peroxisome] → H+ [peroxisome] + adp c10h12n5o10p2 [peroxisome] + phosphate [peroxisome] + taurochenodeoxycholate [extracellular space]

765. Glycoside-Pentoside-Hexuronide (GPH):Cation Symporter TCDB:2.A.28.1.1
   2 sodium [extracellular space] + taurochenodeoxycholate [extracellular space] → 2 sodium [cytosol] + taurochenodeoxycholate [cytosol]
   Genes: Slc10a1

766. ATP-binding Cassette (ABC) TCDB:3.A.1.211.1
   atp c10h12n5o13p3 [cytosol] + h2o [cytosol] + gm4-pool [cytosol] → H+ [cytosol] + phosphate [cytosol] + adp c10h12n5o10p2 [cytosol] + gm4-pool [extracellular space]
   Genes: Abca1

767. ATP-binding Cassette (ABC) TCDB:3.A.1.208.15
   atp c10h12n5o13p3 [cytosol] + h2o [cytosol] + reduced glutathione [cytosol] → H+ [cytosol] + phosphate [cytosol] + adp c10h12n5o10p2 [cytosol] + reduced glutathione [extracellular space]
   Genes: Abcc5

768. ATP-binding Cassette (ABC) TCDB:3.A.1.208.15
   atp c10h12n5o13p3 [cytosol] + h2o [cytosol] + glutathionyl-leuc4 [cytosol] → H+ [cytosol] + phosphate [cytosol] + adp c10h12n5o10p2 [cytosol] + glutathionyl-leuc4 [extracellular space]
   Genes: Abcc5

769. ATP-binding Cassette (ABC) TCDB:3.A.1.208.15
   atp c10h12n5o13p3 [cytosol] + h2o [cytosol] + s-glutathionyl-2-4-dinitrobenzene [cytosol] → H+ [cytosol] + phosphate [cytosol] + adp c10h12n5o10p2 [cytosol] + s-glutathionyl-2-4-dinitrobenzene [extracellular space]
   Genes: Abcc5

770. ATP-binding Cassette (ABC) TCDB:3.A.1.208.7
   atp c10h12n5o13p3 [cytosol] + h2o [cytosol] + urate c5h4n4o3 [cytosol] → H+ [cytosol] + phosphate [cytosol] + adp c10h12n5o10p2 [cytosol] + urate c5h4n4o3 [extracellular space]
   Genes: Abcc4

771. Neurotransmitter:Sodium Symporter (Nss) Tcdb:2.A.22.3.3
   taurine c2h7no3s [extracellular space] + sodium [extracellular space] + chloride [extracellular space] → sodium [cytosol] + chloride [cytosol] + taurine c2h7no3s [cytosol]
   Genes: Slc6a6

772. Organic anion transporter 5 Utilized transport
   leukotriene c4 er [extracellular space] ⇌ leukotriene c4 er [cytosol]
   Genes: LOC100758921

773. Organic anion transporter 5 Utilized transport
   dehydroepiandrosterone sulfate [extracellular space] ⇌ dehydroepiandrosterone sulfate [cytosol]
   Genes: LOC100758921

774. HMR 8023
   peptidyl-l-lysine [cytosol] ⇌ peptidyl-l-lysine [extracellular space]

775. Transport of 7, 10, 13-Hexadecatrienoic Acid into Extracellular Space
   atp c10h12n5o13p3 [cytosol] + h2o [cytosol] + (z,z,z)-7,10,13-hexadecatrienoic acid [cytosol] → H+ [cytosol] + phosphate [cytosol] + adp c10h12n5o10p2 [cytosol] + (z,z,z)-7,10,13-hexadecatrienoic acid [extracellular space]

776. Transport of Trans-Delta-2-Heptadecanoic Acid, Extracellular
   atp c10h12n5o13p3 [cytosol] + h2o [cytosol] + trans-delta-2-heptadecanoic acid [cytosol] → H+ [cytosol] + phosphate [cytosol] + adp c10h12n5o10p2 [cytosol] + trans-delta-2-heptadecanoic acid [extracellular space]

777. Transport of Trans, Cis, Cis-2, 11, 14-Eicosatrienoic Acid
   atp c10h12n5o13p3 [cytosol] + h2o [cytosol] + trans,cis,cis-2,11,14-eicosatrienoic acid [cytosol] → H+ [cytosol] + phosphate [cytosol] + adp c10h12n5o10p2 [cytosol] + trans,cis,cis-2,11,14-eicosatrienoic acid [extracellular space]

778. Ganglioside Ga1 (Asialo Gm1) Endocytosis
   gibberellin a1(1-) [extracellular space] → gibberellin a1(1-) [lysosome]

779. 12-Dehydrocholic acid ABC bile acid transporter
   atp c10h12n5o13p3 [cytosol] + h2o [cytosol] + 12-dehydrocholic acid; 12-oxodeoxycholic acid; 12oxo-3alpha,7alpha-dihydroxy-5beta-cholan-24-oic acid [cytosol] → H+ [cytosol] + phosphate [cytosol] + adp c10h12n5o10p2 [cytosol] + 12-dehydrocholic acid; 12-oxodeoxycholic acid; 12oxo-3alpha,7alpha-dihydroxy-5beta-cholan-24-oic acid [extracellular space]
   Genes: Abcc3 or Abcb11 or Abcc2 or Abcc4

780. 12-Dehydrocholic acid transport via sodium cotransport
   12-dehydrocholic acid; 12-oxodeoxycholic acid; 12oxo-3alpha,7alpha-dihydroxy-5beta-cholan-24-oic acid [extracellular space] + 2 sodium [extracellular space] → 12-dehydrocholic acid; 12-oxodeoxycholic acid; 12oxo-3alpha,7alpha-dihydroxy-5beta-cholan-24-oic acid [cytosol] + 2 sodium [cytosol]
   Genes: Slc10a1 or Slc10a2

781. 3-Dehydrochenodeoxycholic acid ABC bile acid transporter
   atp c10h12n5o13p3 [cytosol] + h2o [cytosol] + 3-dehydrochenodeoxychollyc acid; 7oxo-3alpha-hydroxy-5beta-cholan-24-oic acid [cytosol] → H+ [cytosol] + phosphate [cytosol] + adp c10h12n5o10p2 [cytosol] + 3-dehydrochenodeoxychollyc acid; 7oxo-3alpha-hydroxy-5beta-cholan-24-oic acid [extracellular space]
   Genes: Abcc3 or Abcb11 or Abcc2 or Abcc4

782. 3-Dehydrochenodeoxycholic acid transport via sodium cotransport
   2 sodium [extracellular space] + 3-dehydrochenodeoxychollyc acid; 7oxo-3alpha-hydroxy-5beta-cholan-24-oic acid [extracellular space] → 2 sodium [cytosol] + 3-dehydrochenodeoxychollyc acid; 7oxo-3alpha-hydroxy-5beta-cholan-24-oic acid [cytosol]
   Genes: Slc10a1 or Slc10a2

783. 3-Dehydrocholic acid  ABC bile acid transporter
   atp c10h12n5o13p3 [cytosol] + h2o [cytosol] + 3-dehydrocholic acid; 3oxo-7alpha,12alpha-dihydroxy-5beta-cholan-24-oic acid [cytosol] → H+ [cytosol] + phosphate [cytosol] + adp c10h12n5o10p2 [cytosol] + 3-dehydrocholic acid; 3oxo-7alpha,12alpha-dihydroxy-5beta-cholan-24-oic acid [extracellular space]
   Genes: Abcc3 or Abcb11 or Abcc2 or Abcc4

784. 3-Dehydrocholic acid  transport via sodium cotransport
   2 sodium [extracellular space] + 3-dehydrocholic acid; 3oxo-7alpha,12alpha-dihydroxy-5beta-cholan-24-oic acid [extracellular space] → 2 sodium [cytosol] + 3-dehydrocholic acid; 3oxo-7alpha,12alpha-dihydroxy-5beta-cholan-24-oic acid [cytosol]
   Genes: Slc10a1 or Slc10a2

785. 7-Dehydrochenodeoxycholic acid ABC bile acid transporter
   atp c10h12n5o13p3 [cytosol] + h2o [cytosol] + 7-dehydrochenodeoxycholic acid; 7oxo-3alpha-hydroxy-5beta-cholan-24-oic acid [cytosol] → H+ [cytosol] + phosphate [cytosol] + adp c10h12n5o10p2 [cytosol] + 7-dehydrochenodeoxycholic acid; 7oxo-3alpha-hydroxy-5beta-cholan-24-oic acid [extracellular space]
   Genes: Abcc3 or Abcb11 or Abcc2 or Abcc4

786. 7-Dehydrochenodeoxycholic acid transport via sodium cotransport
   2 sodium [extracellular space] + 7-dehydrochenodeoxycholic acid; 7oxo-3alpha-hydroxy-5beta-cholan-24-oic acid [extracellular space] → 2 sodium [cytosol] + 7-dehydrochenodeoxycholic acid; 7oxo-3alpha-hydroxy-5beta-cholan-24-oic acid [cytosol]
   Genes: Slc10a1 or Slc10a2

787. 7-Dehydrocholic acid ABC bile acid transporter
   atp c10h12n5o13p3 [cytosol] + h2o [cytosol] + 7-dehydrocholic acid; 7-oxodeoxycholic acid; 7oxo-3alpha,12alpha-dihydroxy-5beta-cholan-24-oic acid [cytosol] → H+ [cytosol] + phosphate [cytosol] + adp c10h12n5o10p2 [cytosol] + 7-dehydrocholic acid; 7-oxodeoxycholic acid; 7oxo-3alpha,12alpha-dihydroxy-5beta-cholan-24-oic acid [extracellular space]
   Genes: Abcc3 or Abcb11 or Abcc2 or Abcc4

788. 7-Dehydrocholic acid transport via sodium cotransport
   2 sodium [extracellular space] + 7-dehydrocholic acid; 7-oxodeoxycholic acid; 7oxo-3alpha,12alpha-dihydroxy-5beta-cholan-24-oic acid [extracellular space] → 2 sodium [cytosol] + 7-dehydrocholic acid; 7-oxodeoxycholic acid; 7oxo-3alpha,12alpha-dihydroxy-5beta-cholan-24-oic acid [cytosol]
   Genes: Slc10a1 or Slc10a2

789. Coprostanol ABC bile acid transporter
   atp c10h12n5o13p3 [cytosol] + h2o [cytosol] + coprostanol [cytosol] → H+ [cytosol] + phosphate [cytosol] + adp c10h12n5o10p2 [cytosol] + coprostanol [extracellular space]
   Genes: Abcc3 or Abcb11 or Abcc2 or Abcc4

790. Coprostanol transport via sodium cotransport
   2 sodium [extracellular space] + coprostanol [extracellular space] → 2 sodium [cytosol] + coprostanol [cytosol]
   Genes: Slc10a1 or Slc10a2

791. Creatine transport (sodium symport) (2:1)
   2 sodium [extracellular space] + creatine cytosol [extracellular space] ⇌ creatine cytosol [cytosol] + 2 sodium [cytosol]
   Genes: Slc6a8

792. Neurotransmitter:Sodium Symporter (NSS) TCDB:2.A.22.3.4
   creatine cytosol [cytosol] ⇌ creatine cytosol [extracellular space]
   Genes: Slc6a8

793. Copper transport (uniport)
   copper [extracellular space] → copper [cytosol]
   Genes: Slc31a2 or Slc31a1

794. Copper ATPase, golgi
   atp c10h12n5o13p3 [cytosol] + h2o [cytosol] + copper [cytosol] → phosphate [cytosol] + H+ [extracellular space] + adp c10h12n5o10p2 [cytosol] + copper [extracellular space]
   Genes: Atp7a or Atp7b

795. Transport of Bile Acid, Sulfochenodeoxycholate, Active Transport
   atp c10h12n5o13p3 [cytosol] + h2o [cytosol] + sulfochenodeoxycholate [cytosol] → H+ [cytosol] + phosphate [cytosol] + adp c10h12n5o10p2 [cytosol] + sulfochenodeoxycholate [extracellular space]
   Genes: Abcc3 or Abcc4 or Abcc2 or Abcg2

796. Glycoside-Pentoside-Hexuronide (GPH):Cation Symporter TCDB:2.A.28.1.1
   2 sodium [extracellular space] + sulfochenodeoxycholate [extracellular space] → 2 sodium [cytosol] + sulfochenodeoxycholate [cytosol]
   Genes: Slc10a1

797. Isocholic acid ABC bile acid transporter
   atp c10h12n5o13p3 [cytosol] + h2o [cytosol] + isochenodeoxycholic acid; 3beta,7alpha,12alpha-trihydroxy-5beta-cholanic acid [cytosol] → H+ [cytosol] + phosphate [cytosol] + adp c10h12n5o10p2 [cytosol] + isochenodeoxycholic acid; 3beta,7alpha,12alpha-trihydroxy-5beta-cholanic acid [extracellular space]
   Genes: Abcc3 or Abcb11 or Abcc2 or Abcc4

798. Isocholic acid transport via sodium cotransport
   2 sodium [extracellular space] + isochenodeoxycholic acid; 3beta,7alpha,12alpha-trihydroxy-5beta-cholanic acid [extracellular space] → 2 sodium [cytosol] + isochenodeoxycholic acid; 3beta,7alpha,12alpha-trihydroxy-5beta-cholanic acid [cytosol]
   Genes: Slc10a1 or Slc10a2

799. Mg influx via ion channel
   magnesium [extracellular space] → magnesium [cytosol]
   Genes: Trpm6 or Trpm7

800. magnesium efflux, sodium dependent
   sodium [extracellular space] + magnesium [cytosol] → sodium [cytosol] + magnesium [extracellular space]
   Genes: Slc41a1

801. Transport by ABCa11 into Extracellular Space
   atp c10h12n5o13p3 [cytosol] + h2o [cytosol] + 5,10-methylenetetrahydrofolate [cytosol] → H+ [cytosol] + phosphate [cytosol] + adp c10h12n5o10p2 [cytosol] + 5,10-methylenetetrahydrofolate [extracellular space]
   Genes: Abcc1 or Abcc2 or Abcc5 or Abcg2

802. Transport by Folr into Extracellular Space
   5,10-methylenetetrahydrofolate [extracellular space] → 5,10-methylenetetrahydrofolate [cytosol]
   Genes: Folr1

803. Ursocholic acid ABC bile acid transporter
   atp c10h12n5o13p3 [cytosol] + h2o [cytosol] + ursocholic acid; 3alpha,7beta,12alpha-trihydroxy-5beta-cholan-24-oic acid; 3alpha,7beta,12alpha-trihydroxy-5beta-cholanic acid; 7beta-hydroxyisocholic acid; 7-epicholic acid [cytosol] → H+ [cytosol] + phosphate [cytosol] + adp c10h12n5o10p2 [cytosol] + ursocholic acid; 3alpha,7beta,12alpha-trihydroxy-5beta-cholan-24-oic acid; 3alpha,7beta,12alpha-trihydroxy-5beta-cholanic acid; 7beta-hydroxyisocholic acid; 7-epicholic acid [extracellular space]
   Genes: Abcc3 or Abcb11 or Abcc2 or Abcc4

804. Ursocholic acid transport via sodium cotransport
   2 sodium [extracellular space] + ursocholic acid; 3alpha,7beta,12alpha-trihydroxy-5beta-cholan-24-oic acid; 3alpha,7beta,12alpha-trihydroxy-5beta-cholanic acid; 7beta-hydroxyisocholic acid; 7-epicholic acid [extracellular space] → 2 sodium [cytosol] + ursocholic acid; 3alpha,7beta,12alpha-trihydroxy-5beta-cholan-24-oic acid; 3alpha,7beta,12alpha-trihydroxy-5beta-cholanic acid; 7beta-hydroxyisocholic acid; 7-epicholic acid [cytosol]
   Genes: Slc10a1 or Slc10a2

805. Zinc (Zn2+)-Iron (Fe2+) Permease (ZIP), TCDB:2.A.55.2.3
   H+ [extracellular space] + zinc [extracellular space] → H+ [cytosol] + zinc [cytosol]
   Genes: Slc39a12 or Slc39a4 or Slc30a8 or Slc30a10 or Slc39a13 or Slc39a8 or Slc39a14 or Slc11a1 or Slc39a9 or Slc39a6 or Slc39a5 or Slc39a3 or Slc39a11 or Slc39a10 or Slc39a1 or Slc30a9

806. Zinc extracellular transport
   zinc [cytosol] → zinc [extracellular space]
   Genes: Slc30a4 or Slc30a1

Subsystem: TRANSPORT, EXTRACELLULAR